Amino Acid Metabolism in Clostridium scindens ATCC 35704
Subsystem of EMBL GEMs Clostridium scindens ATCC 35704, a genome-scale metabolic model of Clostridium scindens ATCC 35704. It holds 5 reactions and 6 genes.
The model file names no subsystems; reactions are grouped by the subsystem or pathway that their identifiers have in BiGG, VMH, KEGG or MetaCyc, so a group may be only a fragment of its pathway.

- L-Alanine + H2O + NAD+ → H+ + NADH + Ammonium + Pyruvate in the cytosol. L-alanine dehydrogenase (EC 1.4.1.1), encoded by ald.
- N2-Acetyl-L-ornithine + L-Glutamate ⇌ N-Acetyl-L-glutamate + Ornithine in the cytosol. Ornithine transacetylase (EC 2.3.1.35), encoded by HDCHBGLK_RS11385 or argJ.
- ATP + CoA + 4-Hydroxyphenylacetate → AMP + Diphosphate + 4 Hydroxyphenylacetyl CoA C29H42N7O18P3S in the cytosol. Phenylacetate-CoA ligase (hydroxyphenylacetate) (EC 6.2.1.-), encoded by HDCHBGLK_RS11950 or HDCHBGLK_RS11930 or HDCHBGLK_RS00155.
- ATP + CoA + Indole 3 acetate → AMP + Diphosphate + S-2-(indol-3-yl)acetyl-CoA in the cytosol. Phenylacetate-CoA ligase (indoleacetate), encoded by HDCHBGLK_RS11950 or HDCHBGLK_RS11930 or HDCHBGLK_RS00155.
- L-Homoserine + O-Phospho-L-serine → O-Phospho-L-homoserine + L-Serine in the cytosol. Phosphoserine:homoserine phosphotransferase, no gene assigned.

Genes: ald, HDCHBGLK_RS11385, argJ, HDCHBGLK_RS11950, HDCHBGLK_RS11930, HDCHBGLK_RS00155